O-glycan degradation in Streptococcus sanguinis SK355
Subsystem of AGORA2 Streptococcus sanguinis SK355, a genome-scale metabolic model of Streptococcus sanguinis SK355, version 2.01. It holds 5 reactions and 4 genes.

1. GD1b synthase
   CMP-N-acetyl-beta-neuraminate(2-) + ganglioside GM1 <=> CMP + GD1b + H+  (cytosol)
   Genes: HMPREF9389_RS06130 or HMPREF9389_RS05245

2. GD2 synthase
   N-Acetyl-D-galactosaminyl-1,4-beta-N-acetylneuraminyl-2,3-alpha-D- galactosyl-1,4-beta-D-glucosylceramide + CMP-N-acetyl-beta-neuraminate(2-) <=> CMP + GD2 + H+  (cytosol)
   Genes: HMPREF9389_RS05245 or HMPREF9389_RS06130

3. GQ1 synthase
   CMP-N-acetyl-beta-neuraminate(2-) + GT1a <=> CMP + GQ1 + H+  (cytosol)
   Genes: HMPREF9389_RS06130 or HMPREF9389_RS05245

4. GT1b synthase
   CMP-N-acetyl-beta-neuraminate(2-) + N-acetylneuraminosyl-D-galactosyl-N-acetyl-D-galactosaminyl-(N-acetylneuraminosyl)-D-galactosyl-D-glucosylceramide dianion <=> CMP + GT1b + H+  (cytosol)
   Genes: HMPREF9389_RS06130 or HMPREF9389_RS05245

5. Sialidase, Cytosol (Neu2)
   GT1b + H2O => N-acetylneuraminate + GD1b  (cytosol)
   Genes: HMPREF9389_RS06705 or HMPREF9389_RS03045
   MetaNetX MNXR85310